Lactobacillus hokkaidonensis strain DSM 26202 (Tjmoutinho/Lactobacillus): Reactions with no subsystem (part 1 of 2)
Organism: Paucilactobacillus hokkaidonensis
318 reactions and 216 genes.

reaction | equation | compartment | EC | gene rule | PMID
rxn00390_c: N-Acyl-L-aspartate amidohydrolase | H2O + N-Acyl-L-aspartate <-> L-Aspartate + Carboxylic acid | cytosol | 3.5.1.15 | 1193095_._8_._peg_._146 | -
rxn12637_c: aminopeptidase | H2O + gly-asp-L <-> Glycine + L-Aspartate | cytosol | 3.4.13.18 | (1193095_._8_._peg_._1377 or 1193095_._8_._peg_._535) or 1193095_._8_._peg_._402 | -
rxn12846_c: Gly-Phe aminopeptidase | H2O + Gly-Phe <-> Glycine + L-Phenylalanine | cytosol | 3.4.11.2 | (1193095_._8_._peg_._1377 or 1193095_._8_._peg_._535) or 1193095_._8_._peg_._402 | -
rxn12641_c: aminopeptidase | H2O + L-alanylglycine <-> Glycine + L-Alanine | cytosol | 3.4.13.18 | (1193095_._8_._peg_._1377 or 1193095_._8_._peg_._535) or 1193095_._8_._peg_._402 | -
rxn12847_c: Gly-Try aminopeptidase | H2O + Gly-Tyr <-> Glycine + L-Tyrosine | cytosol | 3.4.11.2 | (1193095_._8_._peg_._1377 or 1193095_._8_._peg_._535) or 1193095_._8_._peg_._402 | -
rxn12646_c: aminopeptidase | H2O + Gly-Gln <-> Glycine + L-Glutamine | cytosol | 3.4.13.18 | (1193095_._8_._peg_._1377 or 1193095_._8_._peg_._535) or 1193095_._8_._peg_._402 | -
rxn12844_c: Gly-Cys aminopeptidase | H2O + Gly-Cys <-> Glycine + L-Cysteine | cytosol | 3.4.11.2 | (1193095_._8_._peg_._1377 or 1193095_._8_._peg_._535) or 1193095_._8_._peg_._402 | -
rxn12634_c: methionyl aminopeptidase | H2O + gly-glu-L <-> L-Glutamate + Glycine | cytosol | - | (1193095_._8_._peg_._1377 or 1193095_._8_._peg_._535) or 1193095_._8_._peg_._402 | -
rxn01210_c: 10-Formyltetrahydrofolate:L-glutamate ligase (ADP-forming) | ATP + L-Glutamate + 10-Formyltetrahydrofolate -> ADP + Phosphate + H+ + 10-Formyl-THF-L-glutamate | cytosol | 6.3.2.12, 6.3.2.17 | (1193095_._8_._peg_._1678 or 1193095_._8_._peg_._2034) and (1193095_._8_._peg_._1678 or 1193095_._8_._peg_._2034) | -
rxn12640_c: methionyl aminopeptidase | H2O + ala-L-glu-L <-> L-Glutamate + L-Alanine | cytosol | - | (1193095_._8_._peg_._1377 or 1193095_._8_._peg_._535) or 1193095_._8_._peg_._402 | -
rxn02339_c: 4-Hydroxy-L-glutamate:2-oxoglutarate aminotransferase | 2-Oxoglutarate + 4-Hydroxy-L-glutamate <-> L-Glutamate + 4-Hydroxy-2-oxoglutarate | cytosol | 2.6.1.23 | 1193095_._8_._peg_._1732 or 1193095_._8_._peg_._990 | -
rxn00181_c: ATP:L-glutamate 1-phosphotransferase | ATP + L-Glutamate + H+ <-> ADP + L-Glutamyl 1-phosphate | cytosol | 2.7.2.13 | 1193095_._8_._peg_._1474 | -
bio1: GramPositiveBiomass auto biomass | 41.2914 ATP + 0.00793966 NAD + 0.00793966 NADP + 0.00793966 CoA + 0.00793966 FAD + 0.00793966 Pyridoxal phosphate + 0.00793966 S-Adenosyl-L-methionine + 0.261005 L-Glutamate + 0.00793966 Heme + 0.00793966 Mn2+ + 0.409331 Glycine + 0.00793966 Zn2+ + 0.267561 L-Alanine + 0.0424026 GTP + 0.323695 L-Lysine + 0.148326 L-Aspartate + 0.00793966 GSH + 0.00793966 Sulfate + 0.193398 L-Arginine + 0.0261242 CTP + 0.261005 L-Glutamine + 0.216753 L-Serine + 0.00793966 TPP + 0.00793966 Cu2+ + 0.113498 L-Methionine + 0.0282247 UTP + 0.00793966 Ca2+ + 0.0544956 L-Tryptophan + 0.176189 L-Phenylalanine + 41.257 H+ + 0.11104 L-Tyrosine + 0.056954 L-Cysteine + 0.00793966 Tetrahydrofolate + 0.00793966 Cl- + 0.34746 L-Leucine + 0.0166286 dATP + 0.00793966 Putrescine + 0.0819482 L-Histidine + 0.161028 L-Proline + 0.148326 L-Asparagine + 0.00793966 Co2+ + 0.307716 L-Valine + 0.186842 L-Threonine + 0.00793966 Calomide + 0.00793966 10-Formyltetrahydrofolate + 0.00793966 K+ + 0.00793966 Riboflavin + 0.0102481 dGTP + 0.00793966 Mg + 0.00793966 Spermidine + 0.270429 L-Isoleucine + 0.00793966 5-Methyltetrahydrofolate + 0.0102481 dCTP + 0.0166286 TTP + 0.00793966 Siroheme + 0.00180606 Bactoprenyl diphosphate + 0.00793966 Fe2+ + 0.00793966 fe3 + 0.00180606 tcam + 0.00793966 ACP + 0.00793966 2-Demethylmenaquinone 8 + 0.00793966 Menaquinone 8 + 0.00858713 phosphatidylethanolamine dioctadecanoyl + 0.00858713 Phosphatidylglycerol dioctadecanoyl + 0.00793966 Ubiquinone-8 + 0.00180606 Peptidoglycan polymer (n subunits) + 0.00180606 glycerol teichoic acid (n=45), linked, unsubstituted + 0.00180606 glycerol teichoic acid (n=45), linked, D-ala substituted + 0.00180606 glycerol teichoic acid (n=45), linked, glucose substituted + 0.00858713 Diisoheptadecanoylphosphatidylethanolamine + 0.00858713 Dianteisoheptadecanoylphosphatidylethanolamine + 0.00858713 Diisoheptadecanoylphosphatidylglycerol + 0.00858713 Dianteisoheptadecanoylphosphatidylglycerol + 0.00180606 Stearoyllipoteichoic acid (n=24), linked, unsubstituted + 0.00180606 Isoheptadecanoyllipoteichoic acid (n=24), linked, unsubstituted + 0.00180606 Anteisoheptadecanoyllipoteichoic acid (n=24), linked, unsubstituted + 0.00180606 Stearoyllipoteichoic acid (n=24), linked, glucose substituted + 0.00180606 Isoheptadecanoyllipoteichoic acid (n=24), linked, glucose substituted + 0.00180606 Anteisoheptadecanoyllipoteichoic acid (n=24), linked, glucose substituted + 0.00180606 Stearoyllipoteichoic acid (n=24), linked, N-acetyl-D-glucosamine + 0.00180606 Isoheptadecanoyllipoteichoic acid (n=24), linked, N-acetyl-D-glucosamine + 0.00180606 Anteisoheptadecanoyllipoteichoic acid (n=24), linked, N-acetyl-D-glucosamine + 0.00180606 Stearoyllipoteichoic acid (n=24), linked, D-alanine substituted + 0.00180606 Isoheptadecanoyllipoteichoic acid (n=24), linked, D-alanine substituted + 0.00180606 Anteisoheptadecanoyllipoteichoic acid (n=24), linked, D-alanine substituted + 0.00858713 Stearoylcardiolipin (B. subtilis) + 0.00858713 Isoheptadecanoylcardiolipin (B. subtilis) + 0.00858713 Anteisoheptadecanoylcardiolipin (B. subtilis) + Protein biosynthesis + DNA replication + RNA transcription -> 45.354 H2O + 41.257 ADP + 41.2491 Phosphate + 0.1849 PPi + 0.00793966 Dimethylbenzimidazole + 0.00793966 Cobinamide + Biomass + 0.00793966 apo-ACP + 0.00722423 Peptidoglycan polymer (n-1 subunits) | cytosol | - | - | -
rxn10199_c: Peptidoglycan subunit synthesis | Undecaprenyl-diphospho-N-acetylmuramoyl--N-acetylglucosamine-L-ala-D-glu-meso-2-6-diaminopimeloyl-D-ala-D-ala + Peptidoglycan polymer (n-1 subunits) <-> Bactoprenyl diphosphate + Peptidoglycan polymer (n subunits) | cytosol | - | 1193095_._8_._peg_._1338 or 1193095_._8_._peg_._832 | -
rxn10196_c: Teichoic acid (D-alanine substituted) export | Prenol-45n teichoic acid-alanine substituted + Peptidoglycan polymer (n-1 subunits) -> H+ + Undecaprenylphosphate + glycerol teichoic acid (n=45), linked, D-ala substituted | cytosol | 3.6.3.40 | - | -
rxn10195_c: Teichoic acid (glucose substituted) export | Prenol-45n teichoic acid-glucose substituted + Peptidoglycan polymer (n-1 subunits) -> H+ + Undecaprenylphosphate + glycerol teichoic acid (n=45), linked, glucose substituted | cytosol | 3.6.3.40 | - | -
rxn10194_c: Teichoic acid (unsubstituted) export | Prenol-45n teichoic acid + Peptidoglycan polymer (n-1 subunits) -> H+ + Undecaprenylphosphate + glycerol teichoic acid (n=45), linked, unsubstituted | cytosol | 3.6.3.40 | - | -
rxn12644_c: methionyl aminopeptidase | H2O + ala-L-Thr-L <-> L-Alanine + L-Threonine | cytosol | - | (1193095_._8_._peg_._1377 or 1193095_._8_._peg_._535) or 1193095_._8_._peg_._402 | -
rxn12639_c: aminopeptidase | H2O + Ala-Gln <-> L-Alanine + L-Glutamine | cytosol | 3.4.13.18 | (1193095_._8_._peg_._1377 or 1193095_._8_._peg_._535) or 1193095_._8_._peg_._402 | -
rxn12633_c: aminopeptidase | H2O + ala-L-asp-L <-> L-Alanine + L-Aspartate | cytosol | 3.4.13.18 | (1193095_._8_._peg_._1377 or 1193095_._8_._peg_._535) or 1193095_._8_._peg_._402 | -
rxn12642_c: aminopeptidase | H2O + Ala-His <-> L-Alanine + L-Histidine | cytosol | 3.4.13.18 | (1193095_._8_._peg_._1377 or 1193095_._8_._peg_._535) or 1193095_._8_._peg_._402 | -
rxn12636_c: methionyl aminopeptidase | H2O + H+ + met-L-ala-L <-> L-Alanine + L-Methionine | cytosol | - | (1193095_._8_._peg_._1377 or 1193095_._8_._peg_._535) or 1193095_._8_._peg_._402 | -
rxn12635_c: aminopeptidase | H2O + Gly-Met <-> Glycine + L-Methionine | cytosol | 3.4.13.18 | (1193095_._8_._peg_._1377 or 1193095_._8_._peg_._535) or 1193095_._8_._peg_._402 | -
rxn12845_c: Gly-Leu aminopeptidase | H2O + Gly-Leu <-> Glycine + L-Leucine | cytosol | 3.4.11.2 | (1193095_._8_._peg_._1377 or 1193095_._8_._peg_._535) or 1193095_._8_._peg_._402 | -
rxn03094_c: Glycodeoxycholate amidohydrolase | H2O + Glycodeoxycholate <-> Glycine + Deoxycholate | cytosol | 3.5.1.24 | 1193095_._8_._peg_._1440 or 1193095_._8_._peg_._16 | -
rxn12645_c: methionyl aminopeptidase | H2O + gly-asn-L <-> Glycine + L-Asparagine | cytosol | - | (1193095_._8_._peg_._1377 or 1193095_._8_._peg_._535) or 1193095_._8_._peg_._402 | -
rxn03095_c: Taurodeoxycholate amidohydrolase | H2O + Taurodeoxycholate <-> Taurine + Deoxycholate | cytosol | 3.5.1.24 | 1193095_._8_._peg_._1440 or 1193095_._8_._peg_._16 | -
rxn00859_c: L-Histidinol:NAD+ oxidoreductase | H2O + 2 NAD + L-Histidinol <-> 2 NADH + 3 H+ + L-Histidine | cytosol | 1.1.1.23 | 1193095_._8_._peg_._633 | -
rxn09310_c: thiazole phosphate synthesis | ATP + L-Tyrosine + L-Cysteine + 1-deoxy-D-xylulose5-phosphate -> H2O + CO2 + PPi + AMP + L-Alanine + 2 H+ + 4-Methyl-5--2-phosphoethyl-thiazole + 4-Hydroxy-benzylalcohol | cytosol | - | 1193095_._8_._peg_._229 | -
rxn06062_c: O-Acylcarnitine acylhydrolase | H2O + O-Acylcarnitine <-> Carboxylic acid + H+ + Carnitine | cytosol | 3.1.1.28 | 1193095_._8_._peg_._1094 or 1193095_._8_._peg_._1771 or 1193095_._8_._peg_._257 | -
rxn07056_c: rxn07056 | H2O + Amide <-> NH3 + Carboxylic acid | cytosol | 3.5.1.1, 3.5.1.12, 3.5.1.19 | 1193095_._8_._peg_._925 | -
rxn10298_c: palmitoyl-lipoteichoic acid synthesis (n=24), linked, glucose substituted | 24 UDP-glucose + Palmitoyllipoteichoic acid (n=24), linked, unsubstituted <-> 24 UDP + Palmitoyllipoteichoic acid (n=24), linked, glucose substituted | cytosol | 2.4.1.52 | 1193095_._8_._peg_._1832 | -
rxn05250_c: FACOAL160(ISO) | ATP + CoA + fa6 -> PPi + AMP + fa6coa | cytosol | 6.2.1.3 | 1193095_._8_._peg_._1561 or 1193095_._8_._peg_._1562 or 1193095_._8_._peg_._437 | -
rxn05456_c: 14-methyl-pentadecanoyl-ACP:[acyl-carrier-protein] transferase | CoA + 2 H+ + 14-methyl-pentadecanoyl-ACP <-> fa6coa + ACP | cytosol | 2.3.1.0 | 1193095_._8_._peg_._1215 | -
rxn05457_c: [Acyl-carrier-protein] acetyltransferase | CoA + Myristoyl-ACP <-> Myristoyl-CoA + ACP | cytosol | - | 1193095_._8_._peg_._1215 | -
rxn05459_c: stearyl-ACP:[acyl-carrier-protein] transferase | CoA + H+ + Octodecanoyl-ACP <-> strcoa + ACP | cytosol | 2.3.1.3 | 1193095_._8_._peg_._1215 | -
rxn05453_c: 13-methyl-tetra-decanoyl-ACP:[acyl-carrier-protein] transferase | CoA + 2 H+ + 13-methyl-tetra-decanoyl-ACP <-> fa3coa + ACP | cytosol | 2.3.1.0 | 1193095_._8_._peg_._1215 | -
rxn05358_c: 2-methylbutanoyl-CoA:[acyl-carrier-protein] transferase | 2-Methylbutyryl-CoA + ACP <-> CoA + H+ + 2-methylbutyryl-ACP | cytosol | 2.3.1.0 | 1193095_._8_._peg_._1215 | -
rxn05359_c: 4-methyl-3-oxo-hexanoyl-ACP:malonyl-[acyl-carrier-protein] C-acyltransferase (decarboxylating) | Malonyl-acyl-carrierprotein- + 2-methylbutyryl-ACP -> CO2 + ACP + 4-methyl-3-oxo-hexanoyl-ACP | cytosol | 2.3.1.0 | (1193095_._8_._peg_._1213 or 1193095_._8_._peg_._190) and 1193095_._8_._peg_._1217 | -
rxn05408_c: 2-methylpropionyl-CoA:[acyl-carrier-protein] transferase | Isobutyryl-CoA + ACP <-> CoA + H+ + isobutyryl-ACP | cytosol | 2.3.1.0 | 1193095_._8_._peg_._1215 | -
rxn05409_c: 2-methylpropionyl-ACP:malonyl-[acyl-carrier-protein] C-acyltransferase (decarboxylating) | Malonyl-acyl-carrierprotein- + isobutyryl-ACP -> CO2 + ACP + 4-methyl-3-oxo-pentanoyl-ACP | cytosol | 2.3.1.0 | (1193095_._8_._peg_._1213 or 1193095_._8_._peg_._190) and 1193095_._8_._peg_._1217 | -
rxn05452_c: 14-methyl-hexa-decanoyl-ACP:[acyl-carrier-protein] transferase | CoA + 2 H+ + 14-methyl-hexa-decanoyl-ACP <-> fa12coa + ACP | cytosol | 2.3.1.0 | 1193095_._8_._peg_._1215 | -
rxn10206_c: anteisoheptadecanoyl-glycerol-3-phosphate O-acyltransferase | Glycerol-3-phosphate + fa12coa -> CoA + 1-anteisoheptadecanoyl-sn-glycerol 3-phosphate | cytosol | 2.3.1.15 | - | -
rxn10215_c: anteisoheptadecanoyl-1-acylglycerol-3-phosphate O-acyltransferase | fa12coa + 1-anteisoheptadecanoyl-sn-glycerol 3-phosphate -> CoA + H+ + 1,2-dianteisoheptadecanoyl-sn-glycerol 3-phosphate | cytosol | 2.3.1.51 | - | -
rxn10221_c: anteisoheptadecanoyl-phosphatidate cytidylyltransferase | CTP + 1,2-dianteisoheptadecanoyl-sn-glycerol 3-phosphate <-> PPi + H+ + CDP-1,2-dianteisoheptadecanoylglycerol | cytosol | 2.7.7.41 | 1193095_._8_._peg_._1948 | -
rxn10260_c: anteisoheptadecanoyl-CDPdiacylglycerol:sn-glycerol-3-phosphate 3-phosphatidyltransferase | Glycerol-3-phosphate + CDP-1,2-dianteisoheptadecanoylglycerol <-> CMP + Dianteisoheptadecanoylphosphatidylglycerophosphate | cytosol | 2.7.8.5 | 1193095_._8_._peg_._1665 | -
rxn10266_c: anteisoheptadecanoyl-Phosphatidylglycerophosphate phosphohydrolase | H2O + Dianteisoheptadecanoylphosphatidylglycerophosphate -> Phosphate + H+ + Dianteisoheptadecanoylphosphatidylglycerol | cytosol | 3.1.3.27 | - | -
rxn10338_c: anteisoheptadecanoyl-cardiolipin synthase | 2 Dianteisoheptadecanoylphosphatidylglycerol -> Glycerol + Anteisoheptadecanoylcardiolipin (B. subtilis) | cytosol | - | - | -
rxn10227_c: anteisoheptadecanoyl-CDPdiacylglycerol-serine O-phosphatidyltransferase | L-Serine + CDP-1,2-dianteisoheptadecanoylglycerol -> CMP + 2 H+ + Dianteisoheptadecanoylphosphatidylserine | cytosol | 2.7.8.8 | - | -
rxn10233_c: anteisoheptadecanoyl-phosphatidylserine decarboxylase | 2 H+ + Dianteisoheptadecanoylphosphatidylserine -> CO2 + Dianteisoheptadecanoylphosphatidylethanolamine | cytosol | 4.1.1.65 | - | -
rxn10239_c: anteisoheptadecanoyl-phosphatidic acid phosphatase | H2O + 1,2-dianteisoheptadecanoyl-sn-glycerol 3-phosphate -> Phosphate + H+ + 1,2-Dianteisoheptadecanoyl-sn-glycerol | cytosol | 3.1.3.4 | - | -
rxn10284_c: anteisoheptadecanoyl-UDP-glucosyltransferase (monoglucosyl) | UDP-glucose + 1,2-Dianteisoheptadecanoyl-sn-glycerol -> UDP + Monoglucosyl-1,2 dianteisoheptadecanoylglycerol | cytosol | - | - | -
rxn10275_c: anteisoheptadecanoyl-UDP-glucosyltransferase (diglucosyl) | UDP-glucose + Monoglucosyl-1,2 dianteisoheptadecanoylglycerol -> UDP + Diglucosyl-1,2 dianteisoheptadecanoylglycerol | cytosol | - | - | -
rxn10293_c: anteisoheptadecanoyl-lipoteichoic acid synthesis (n=24), linked, unsubstituted | 24 CDPglycerol + Diglucosyl-1,2 dianteisoheptadecanoylglycerol -> 24 CMP + 24 H+ + Anteisoheptadecanoyllipoteichoic acid (n=24), linked, unsubstituted | cytosol | 2.7.8.12 | - | -
rxn10302_c: anteisoheptadecanoyl-lipoteichoic acid synthesis (n=24), linked, glucose substituted | 24 UDP-glucose + Anteisoheptadecanoyllipoteichoic acid (n=24), linked, unsubstituted <-> 24 UDP + Anteisoheptadecanoyllipoteichoic acid (n=24), linked, glucose substituted | cytosol | 2.4.1.52 | 1193095_._8_._peg_._1832 | -
rxn10320_c: anteisoheptadecanoyl-lipoteichoic acid synthesis (n=24), unlinked, D-alanine substituted | 24 ATP + 24 D-Alanine + Anteisoheptadecanoyllipoteichoic acid (n=24), linked, unsubstituted -> 24 PPi + 24 AMP + 48 H+ + Anteisoheptadecanoyllipoteichoic acid (n=24), linked, D-alanine substituted | cytosol | - | - | -
rxn10311_c: anteisoheptadecanoyl-lipoteichoic acid synthesis (n=24), linked, N-acetylglucosamine substituted | 24 UDP-N-acetylglucosamine + Anteisoheptadecanoyllipoteichoic acid (n=24), linked, unsubstituted -> 24 UDP + Anteisoheptadecanoyllipoteichoic acid (n=24), linked, N-acetyl-D-glucosamine | cytosol | 2.7.8.- | - | -
rxn05451_c: 12-methyl-tetra-decanoyl-ACP:[acyl-carrier-protein] transferase | CoA + 2 H+ + 12-methyl-tetra-decanoyl-ACP <-> fa4coa + ACP | cytosol | 2.3.1.0 | 1193095_._8_._peg_._1215 | -
rxn05455_c: 12-methyl-tridecanoyl-ACP:[acyl-carrier-protein] transferase | CoA + 2 H+ + 12-methyl-tridecanoyl-ACP <-> fa1coa + ACP | cytosol | 2.3.1.0 | 1193095_._8_._peg_._1215 | -
rxn05454_c: 15-methyl-hexa-decanoyl-ACP:[acyl-carrier-protein] transferase | CoA + 2 H+ + 15-methyl-hexa-decanoyl-ACP <-> fa11coa + ACP | cytosol | 2.3.1.0 | 1193095_._8_._peg_._1215 | -
rxn10214_c: isoheptadecanoyl-1-acylglycerol-3-phosphate O-acyltransferase | fa11coa + 1-isoheptadecanoyl-sn-glycerol 3-phosphate -> CoA + H+ + 1,2-diisoheptadecanoyl-sn-glycerol 3-phosphate | cytosol | 2.3.1.51 | - | -
rxn10220_c: isoheptadecanoyl-phosphatidate cytidylyltransferase | CTP + 1,2-diisoheptadecanoyl-sn-glycerol 3-phosphate <-> PPi + H+ + CDP-1,2-diisoheptadecanoylglycerol | cytosol | 2.7.7.41 | 1193095_._8_._peg_._1948 | -
rxn10259_c: isoheptadecanoyl-CDPdiacylglycerol:sn-glycerol-3-phosphate 3-phosphatidyltransferase | Glycerol-3-phosphate + CDP-1,2-diisoheptadecanoylglycerol <-> CMP + Diisoheptadecanoylphosphatidylglycerophosphate | cytosol | 2.7.8.5 | 1193095_._8_._peg_._1665 | -
rxn10265_c: isoheptadecanoyl-Phosphatidylglycerophosphate phosphohydrolase | H2O + Diisoheptadecanoylphosphatidylglycerophosphate -> Phosphate + H+ + Diisoheptadecanoylphosphatidylglycerol | cytosol | 3.1.3.27 | - | -
rxn10337_c: isoheptadecanoyl-cardiolipin synthase | 2 Diisoheptadecanoylphosphatidylglycerol -> Glycerol + Isoheptadecanoylcardiolipin (B. subtilis) | cytosol | - | - | -
rxn10226_c: isoheptadecanoyl-CDPdiacylglycerol-serine O-phosphatidyltransferase | L-Serine + CDP-1,2-diisoheptadecanoylglycerol -> CMP + 2 H+ + Diisoheptadecanoylphosphatidylserine | cytosol | 2.7.8.8 | - | -
rxn10232_c: isoheptadecanoyl-phosphatidylserine decarboxylase | 2 H+ + Diisoheptadecanoylphosphatidylserine -> CO2 + Diisoheptadecanoylphosphatidylethanolamine | cytosol | 4.1.1.65 | - | -
rxn10238_c: isoheptadecanoyl-phosphatidic acid phosphatase | H2O + 1,2-diisoheptadecanoyl-sn-glycerol 3-phosphate -> Phosphate + H+ + 1,2-Diisoheptadecanoyl-sn-glycerol | cytosol | 3.1.3.4 | - | -
rxn10283_c: isoheptadecanoyl-UDP-glucosyltransferase (monoglucosyl) | UDP-glucose + 1,2-Diisoheptadecanoyl-sn-glycerol -> UDP + Monoglucosyl-1,2 diisoheptadecanoylglycerol | cytosol | - | - | -
rxn10274_c: isoheptadecanoyl-UDP-glucosyltransferase (diglucosyl) | UDP-glucose + Monoglucosyl-1,2 diisoheptadecanoylglycerol -> UDP + Diglucosyl-1,2 diisoheptadecanoylglycerol | cytosol | - | - | -
rxn10292_c: isoheptadecanoyl-lipoteichoic acid synthesis (n=24), linked, unsubstituted | 24 CDPglycerol + Diglucosyl-1,2 diisoheptadecanoylglycerol -> 24 CMP + 24 H+ + Isoheptadecanoyllipoteichoic acid (n=24), linked, unsubstituted | cytosol | 2.7.8.12 | - | -
rxn10301_c: isoheptadecanoyl-lipoteichoic acid synthesis (n=24), linked, glucose substituted | 24 UDP-glucose + Isoheptadecanoyllipoteichoic acid (n=24), linked, unsubstituted <-> 24 UDP + Isoheptadecanoyllipoteichoic acid (n=24), linked, glucose substituted | cytosol | 2.4.1.52 | 1193095_._8_._peg_._1832 | -
rxn10310_c: isoheptadecanoyl-lipoteichoic acid synthesis (n=24), linked, N-acetylglucosamine substituted | 24 UDP-N-acetylglucosamine + Isoheptadecanoyllipoteichoic acid (n=24), linked, unsubstituted -> 24 UDP + Isoheptadecanoyllipoteichoic acid (n=24), linked, N-acetyl-D-glucosamine | cytosol | 2.7.8.- | - | -
rxn10319_c: isoheptadecanoyl-lipoteichoic acid synthesis (n=24), unlinked, D-alanine substituted | 24 ATP + 24 D-Alanine + Isoheptadecanoyllipoteichoic acid (n=24), linked, unsubstituted -> 24 PPi + 24 AMP + 48 H+ + Isoheptadecanoyllipoteichoic acid (n=24), linked, D-alanine substituted | cytosol | - | - | -
rxn10205_c: isoheptadecanoyl-glycerol-3-phosphate O-acyltransferase | Glycerol-3-phosphate + fa11coa -> CoA + 1-isoheptadecanoyl-sn-glycerol 3-phosphate | cytosol | 2.3.1.15 | - | -
rxn05383_c: 3-methylbutanoyl-CoA:[acyl-carrier-protein] transferase | Isovaleryl-CoA + ACP <-> CoA + H+ + isovaleryl-ACP | cytosol | 2.3.1.0 | 1193095_._8_._peg_._1215 | -
rxn05384_c: 3-methylbutanoyl-ACP:malonyl-[acyl-carrier-protein] C-acyltransferase (decarboxylating) | Malonyl-acyl-carrierprotein- + isovaleryl-ACP -> CO2 + ACP + 5-methyl-3-oxo-hexanoyl-ACP | cytosol | 2.3.1.0 | (1193095_._8_._peg_._1213 or 1193095_._8_._peg_._190) and 1193095_._8_._peg_._1217 | -
rxn05385_c: 5-methyl-3-oxo-hexanoyl-ACP:NADP+ oxidoreductase | NADPH + H+ + 5-methyl-3-oxo-hexanoyl-ACP -> NADP + 5-methyl-3-hydroxy-hexanoyl-ACP | cytosol | 1.1.1.0 | - | -
rxn05386_c: 5-methyl-3-hydroxy-hexanoyl-ACP hydro-lyase | 5-methyl-3-hydroxy-hexanoyl-ACP -> H2O + 5-methyl-trans-hex-2-enoyl-ACP | cytosol | 4.2.1.0 | - | -
rxn05439_c: 5-methyl-trans-hex-2-enoyl-ACP:NAD+ oxidoreductase (A-specific) | NADH + H+ + 5-methyl-trans-hex-2-enoyl-ACP -> NAD + 5-methyl-hexanoyl-ACP | cytosol | 1.3.1.0 | 1193095_._8_._peg_._1223 | -
rxn05388_c: 5-methyl-hexanoyl-ACP:malonyl-[acyl-carrier-protein] C-acyltransferase (decarboxylating) | Malonyl-acyl-carrierprotein- + 5-methyl-hexanoyl-ACP -> CO2 + ACP + 7-methyl-3-oxo-octanoyl-ACP | cytosol | 2.3.1.0 | (1193095_._8_._peg_._1213 or 1193095_._8_._peg_._190) and 1193095_._8_._peg_._1217 | -
rxn05389_c: 7-methyl-3-oxo-octanoyl-ACP:NADP+ oxidoreductase | NADPH + H+ + 7-methyl-3-oxo-octanoyl-ACP -> NADP + 7-methyl-3-hydroxy-octanoyl-ACP | cytosol | 1.1.1.0 | - | -
rxn05390_c: 7-methyl-3-hydroxy-octanoyl-ACP hydro-lyase | 7-methyl-3-hydroxy-octanoyl-ACP -> H2O + 7-methyl-trans-oct-2-enoyl-ACP | cytosol | 4.2.1.0 | - | -
rxn05440_c: 7-methyl-trans-oct-2-enoyl-ACP:NAD+ oxidoreductase (A-specific) | NADH + H+ + 7-methyl-trans-oct-2-enoyl-ACP -> NAD + 7-methyl-octanoyl-ACP | cytosol | 1.3.1.0 | 1193095_._8_._peg_._1223 | -
rxn05392_c: 7-methyl-octanoyl-ACP:malonyl-[acyl-carrier-protein] C-acyltransferase (decarboxylating) | Malonyl-acyl-carrierprotein- + 7-methyl-octanoyl-ACP -> CO2 + ACP + 9-methyl-3-oxo-decanoyl-ACP | cytosol | 2.3.1.0 | (1193095_._8_._peg_._1213 or 1193095_._8_._peg_._190) and 1193095_._8_._peg_._1217 | -
rxn05393_c: 9-methyl-3-oxo-decanoyl-ACP:NADP+ oxidoreductase | NADPH + H+ + 9-methyl-3-oxo-decanoyl-ACP -> NADP + 9-methyl-3-hydroxy-decanoyl-ACP | cytosol | 1.1.1.0 | - | -
rxn05394_c: 9-methyl-3-hydroxy-decanoyl-ACP hydro-lyase | 9-methyl-3-hydroxy-decanoyl-ACP -> H2O + 9-methyl-trans-dec-2-enoyl-ACP | cytosol | 4.2.1.0 | - | -
rxn05441_c: 9-methyl-trans-dec-2-enoyl-ACP:NAD+ oxidoreductase (A-specific) | NADH + H+ + 9-methyl-trans-dec-2-enoyl-ACP -> NAD + 9-methyl-decanoyl-ACP | cytosol | 1.3.1.0 | 1193095_._8_._peg_._1223 | -
rxn05396_c: 9-methyl-decanoyl-ACP:malonyl-[acyl-carrier-protein] C-acyltransferase (decarboxylating) | Malonyl-acyl-carrierprotein- + 9-methyl-decanoyl-ACP -> CO2 + ACP + 11-methyl-3-oxo-dodecanoyl-ACP | cytosol | 2.3.1.0 | (1193095_._8_._peg_._1213 or 1193095_._8_._peg_._190) and 1193095_._8_._peg_._1217 | -
rxn05397_c: 11-methyl-3-oxo-dodecanoyl-ACP:NADP+ oxidoreductase | NADPH + H+ + 11-methyl-3-oxo-dodecanoyl-ACP -> NADP + 11-methyl-3-hydroxy-dodecanoyl-ACP | cytosol | 1.1.1.0 | - | -
rxn05398_c: 11-methyl-3-hydroxy-dodecanoyl-ACP hydro-lyase | 11-methyl-3-hydroxy-dodecanoyl-ACP -> H2O + 11-methyl-trans-dodec-2-enoyl-ACP | cytosol | 4.2.1.0 | - | -
rxn05442_c: 11-methyl-trans-dodec-2-enoyl-ACP:NAD+ oxidoreductase (A-specific) | NADH + H+ + 11-methyl-trans-dodec-2-enoyl-ACP -> NAD + 11-methyl-dodecanoyl-ACP | cytosol | 1.3.1.0 | 1193095_._8_._peg_._1223 | -
rxn05400_c: 11-methyl-dodecanoyl-ACP:malonyl-[acyl-carrier-protein] C-acyltransferase (decarboxylating) | Malonyl-acyl-carrierprotein- + 11-methyl-dodecanoyl-ACP -> CO2 + ACP + 13-methyl-3-oxo-tetra-decanoyl-ACP | cytosol | 2.3.1.0 | (1193095_._8_._peg_._1213 or 1193095_._8_._peg_._190) and 1193095_._8_._peg_._1217 | -
rxn05401_c: 13-methyl-3-oxo-tetra-decanoyl-ACP:NADP+ oxidoreductase | NADPH + H+ + 13-methyl-3-oxo-tetra-decanoyl-ACP -> NADP + 13-methyl-3-hydroxy-tetra-decanoyl-ACP | cytosol | 1.1.1.0 | - | -
rxn05402_c: 13-methyl-3-hydroxy-tetra-decanoyl-ACP hydro-lyase | 13-methyl-3-hydroxy-tetra-decanoyl-ACP -> H2O + 13-methyl-trans-tetra-dec-2-enoyl-ACP | cytosol | 4.2.1.0 | - | -
rxn05443_c: 13-methyl-trans-tetra-dec-2-enoyl-ACP:NAD+ oxidoreductase (A-specific) | NADH + H+ + 13-methyl-trans-tetra-dec-2-enoyl-ACP -> NAD + 13-methyl-tetra-decanoyl-ACP | cytosol | 1.3.1.0 | 1193095_._8_._peg_._1223 | -
rxn05404_c: 13-methyl-tetra-decanoyl-ACP:malonyl-[acyl-carrier-protein] C-acyltransferase (decarboxylating) | Malonyl-acyl-carrierprotein- + 13-methyl-tetra-decanoyl-ACP -> CO2 + ACP + 15-methyl-3-oxo-hexa-decanoyl-ACP | cytosol | 2.3.1.0 | (1193095_._8_._peg_._1213 or 1193095_._8_._peg_._190) and 1193095_._8_._peg_._1217 | -
rxn05405_c: 15-methyl-3-oxo-hexa-decanoyl-ACP:NADP+ oxidoreductase | NADPH + H+ + 15-methyl-3-oxo-hexa-decanoyl-ACP -> NADP + 15-methyl-3-hydroxy-hexa-decanoyl-ACP | cytosol | 1.1.1.0 | - | -
rxn05406_c: 15-methyl-3-hydroxy-hexa-decanoyl-ACP hydro-lyase | 15-methyl-3-hydroxy-hexa-decanoyl-ACP -> H2O + 15-methyl-trans-hexa-dec-2-enoyl-ACP | cytosol | 4.2.1.0 | - | -
rxn05444_c: 15-methyl-trans-hexa-dec-2-enoyl-ACP:NAD+ oxidoreductase (A-specific) | NADH + H+ + 15-methyl-trans-hexa-dec-2-enoyl-ACP -> NAD + 15-methyl-hexa-decanoyl-ACP | cytosol | 1.3.1.0 | 1193095_._8_._peg_._1223 | -
rxn05360_c: 4-methyl-3-oxo-hexanoyl-ACP:NADP+ oxidoreductase | NADPH + H+ + 4-methyl-3-oxo-hexanoyl-ACP -> NADP + 4-methyl-3-hydroxy-hexanoyl-ACP | cytosol | 1.1.1.0 | - | -
rxn05361_c: 4-methyl-3-hydroxy-hexanoyl-ACP hydro-lyase | 4-methyl-3-hydroxy-hexanoyl-ACP -> H2O + 4-methyl-trans-hex-2-enoyl-ACP | cytosol | 4.2.1.0 | - | -
rxn05433_c: 4-methyl-trans-hex-2-enoyl-ACP:NAD+ oxidoreductase (A-specific) | NADH + H+ + 4-methyl-trans-hex-2-enoyl-ACP -> NAD + 4-methyl-hexanoyl-ACP | cytosol | 1.3.1.0 | 1193095_._8_._peg_._1223 | -
rxn05363_c: 4-methyl-hexanoyl-ACP:malonyl-[acyl-carrier-protein] C-acyltransferase (decarboxylating) | Malonyl-acyl-carrierprotein- + 4-methyl-hexanoyl-ACP -> CO2 + ACP + 6-methyl-3-oxo-octanoyl-ACP | cytosol | 2.3.1.0 | (1193095_._8_._peg_._1213 or 1193095_._8_._peg_._190) and 1193095_._8_._peg_._1217 | -
rxn05364_c: 6-methyl-3-oxo-octanoyl-ACP:NADP+ oxidoreductase | NADPH + H+ + 6-methyl-3-oxo-octanoyl-ACP -> NADP + 6-methyl-3-hydroxy-octanoyl-ACP | cytosol | 1.1.1.0 | - | -
rxn05365_c: 6-methyl-3-hydroxy-octanoyl-ACP hydro-lyase | 6-methyl-3-hydroxy-octanoyl-ACP -> H2O + 6-methyl-trans-oct-2-enoyl-ACP | cytosol | 4.2.1.0 | - | -
rxn05434_c: 6-methyl-trans-oct-2-enoyl-ACP:NAD+ oxidoreductase (A-specific) | NADH + H+ + 6-methyl-trans-oct-2-enoyl-ACP -> NAD + 6-methyl-octanoyl-ACP | cytosol | 1.3.1.0 | 1193095_._8_._peg_._1223 | -
rxn05367_c: 6-methyl-octanoyl-ACP:malonyl-[acyl-carrier-protein] C-acyltransferase (decarboxylating) | Malonyl-acyl-carrierprotein- + 6-methyl-octanoyl-ACP -> CO2 + ACP + 8-methyl-3-oxo-decanoyl-ACP | cytosol | 2.3.1.0 | (1193095_._8_._peg_._1213 or 1193095_._8_._peg_._190) and 1193095_._8_._peg_._1217 | -
rxn05368_c: 8-methyl-3-oxo-decanoyl-ACP:NADP+ oxidoreductase | NADPH + H+ + 8-methyl-3-oxo-decanoyl-ACP -> NADP + 8-methyl-3-hydroxy-decanoyl-ACP | cytosol | 1.1.1.0 | - | -
rxn05369_c: 8-methyl-3-hydroxy-decanoyl-ACP hydro-lyase | 8-methyl-3-hydroxy-decanoyl-ACP -> H2O + 8-methyl-trans-dec-2-enoyl-ACP | cytosol | 4.2.1.0 | - | -
rxn05435_c: 8-methyl-trans-dec-2-enoyl-ACP:NAD+ oxidoreductase (A-specific) | NADH + H+ + 8-methyl-trans-dec-2-enoyl-ACP -> NAD + 8-methyl-decanoyl-ACP | cytosol | 1.3.1.0 | 1193095_._8_._peg_._1223 | -
rxn05371_c: 8-methyl-decanoyl-ACP:malonyl-[acyl-carrier-protein] C-acyltransferase (decarboxylating) | Malonyl-acyl-carrierprotein- + 8-methyl-decanoyl-ACP -> CO2 + ACP + 10-methyl-3-oxo-dodecanoyl-ACP | cytosol | 2.3.1.0 | (1193095_._8_._peg_._1213 or 1193095_._8_._peg_._190) and 1193095_._8_._peg_._1217 | -
rxn05372_c: 10-methyl-3-oxo-dodecanoyl-ACP:NADP+ oxidoreductase | NADPH + H+ + 10-methyl-3-oxo-dodecanoyl-ACP -> NADP + 10-methyl-3-hydroxy-dodecanoyl-ACP | cytosol | 1.1.1.0 | - | -
rxn05373_c: 10-methyl-3-hydroxy-dodecanoyl-ACP hydro-lyase | 10-methyl-3-hydroxy-dodecanoyl-ACP -> H2O + 10-methyl-trans-dodec-2-enoyl-ACP | cytosol | 4.2.1.0 | - | -
rxn05436_c: 10-methyl-trans-dodec-2-enoyl-ACP:NAD+ oxidoreductase (A-specific) | NADH + H+ + 10-methyl-trans-dodec-2-enoyl-ACP -> NAD + 10-methyl-dodecanoyl-ACP | cytosol | 1.3.1.0 | 1193095_._8_._peg_._1223 | -
rxn05375_c: 10-methyl-dodecanoyl-ACP:malonyl-[acyl-carrier-protein] C-acyltransferase (decarboxylating) | Malonyl-acyl-carrierprotein- + 10-methyl-dodecanoyl-ACP -> CO2 + ACP + 12-methyl-3-oxo-tetra-decanoyl-ACP | cytosol | 2.3.1.0 | (1193095_._8_._peg_._1213 or 1193095_._8_._peg_._190) and 1193095_._8_._peg_._1217 | -
rxn05376_c: 12-methyl-3-oxo-tetra-decanoyl-ACP:NADP+ oxidoreductase | NADPH + H+ + 12-methyl-3-oxo-tetra-decanoyl-ACP -> NADP + 12-methyl-3-hydroxy-tetra-decanoyl-ACP | cytosol | 1.1.1.0 | - | -
rxn05377_c: 12-methyl-3-hydroxy-tetra-decanoyl-ACP hydro-lyase | 12-methyl-3-hydroxy-tetra-decanoyl-ACP -> H2O + 12-methyl-trans-tetra-dec-2-enoyl-ACP | cytosol | 4.2.1.0 | - | -
rxn05437_c: 12-methyl-trans-tetra-dec-2-enoyl-ACP:NAD+ oxidoreductase (A-specific) | NADH + H+ + 12-methyl-trans-tetra-dec-2-enoyl-ACP -> NAD + 12-methyl-tetra-decanoyl-ACP | cytosol | 1.3.1.0 | 1193095_._8_._peg_._1223 | -
rxn05379_c: 12-methyl-tetra-decanoyl-ACP:malonyl-[acyl-carrier-protein] C-acyltransferase (decarboxylating) | Malonyl-acyl-carrierprotein- + 12-methyl-tetra-decanoyl-ACP -> CO2 + ACP + 14-methyl-3-oxo-hexa-decanoyl-ACP | cytosol | 2.3.1.0 | (1193095_._8_._peg_._1213 or 1193095_._8_._peg_._190) and 1193095_._8_._peg_._1217 | -
rxn05380_c: 14-methyl-3-oxo-hexa-decanoyl-ACP:NADP+ oxidoreductase | NADPH + H+ + 14-methyl-3-oxo-hexa-decanoyl-ACP -> NADP + 14-methyl-3-hydroxy-hexa-decanoyl-ACP | cytosol | 1.1.1.0 | - | -
rxn05381_c: 14-methyl-3-hydroxy-hexa-decanoyl-ACP hydro-lyase | 14-methyl-3-hydroxy-hexa-decanoyl-ACP -> H2O + 14-methyl-trans-hexa-dec-2-enoyl-ACP | cytosol | 4.2.1.0 | - | -
rxn05438_c: 14-methyl-trans-hexa-dec-2-enoyl-ACP:NAD+ oxidoreductase (A-specific) | NADH + H+ + 14-methyl-trans-hexa-dec-2-enoyl-ACP -> NAD + 14-methyl-hexa-decanoyl-ACP | cytosol | 1.3.1.0 | 1193095_._8_._peg_._1223 | -
rxn13783_c: DNA replication | -> DNA replication | cytosol | - | (1193095_._8_._peg_._1140 or 1193095_._8_._peg_._1807 or 1193095_._8_._peg_._1818) and 1193095_._8_._peg_._1067 and 1193095_._8_._peg_._13 and 1193095_._8_._peg_._1383 and 1193095_._8_._peg_._1384 and 1193095_._8_._peg_._1388 and 1193095_._8_._peg_._1404 and 1193095_._8_._peg_._1413 and 1193095_._8_._peg_._1414 and 1193095_._8_._peg_._1420 and 1193095_._8_._peg_._1896 and 1193095_._8_._peg_._1897 and 1193095_._8_._peg_._1900 and 1193095_._8_._peg_._1901 and 1193095_._8_._peg_._2089 and 1193095_._8_._peg_._2095 and 1193095_._8_._peg_._368 and 1193095_._8_._peg_._383 and 1193095_._8_._peg_._808 | -
rxn00771_c: ATP:D-ribose-5-phosphate 1-phosphotransferase | ATP + H+ + ribose-5-phosphate <-> ADP + Ribose 1,5-bisphosphate | cytosol | 2.7.1.18 | 1193095_._8_._peg_._1029 | -
rxn08807_c: Lysophospholipase L1 (2-acylglycerophosphoethanolamine, n-C16:1) (periplasm) | H2O + 1-Acyl-sn-glycero-3-phosphoethanolamine hexadec-9-enoyl <-> H+ + Glycerophosphoethanolamine + hexadecenoate | cytosol | 3.1.1.5 | 1193095_._8_._peg_._905 | -
rxn08838_c: Lysophospholipase L2 (2-acylglycerophosphoethanolamine, n-C12:0) | H2O + 2-Acyl-sn-glycero-3-phosphoethanolamine dodecanoyl <-> H+ + Glycerophosphoethanolamine + ddca | cytosol | 3.1.1.5 | 1193095_._8_._peg_._905 | -
rxn08809_c: Lysophospholipase L1 (2-acylglycerophosphoethanolamine, n-C18:1) (periplasm) | H2O + L-2-Lysophosphatidylethanolamine <-> H+ + Glycerophosphoethanolamine + octadecenoate | cytosol | 3.1.1.5 | 1193095_._8_._peg_._905 | -
rxn08841_c: Lysophospholipase L2 (2-acylglycerophosphoethanolamine, n-C16:0) | H2O + 2-Acyl-sn-glycero-3-phosphoethanolamine (n-C16:0) <-> H+ + Palmitate + Glycerophosphoethanolamine | cytosol | 3.1.1.5 | 1193095_._8_._peg_._905 | -
rxn08799_c: Lysophospholipase L1 (2-acylglycerophosphotidate, n-C16:0) (periplasm) | H2O + 1-hexadecanoyl-sn-glycerol 3-phosphate <-> 2 H+ + Glycerol-3-phosphate + Palmitate | cytosol | 3.1.1.5 | 1193095_._8_._peg_._905 | -
rxn10262_c: isopentadecanoyl-CDPdiacylglycerol:sn-glycerol-3-phosphate 3-phosphatidyltransferase | Glycerol-3-phosphate + CDP-1,2-diisopentadecanoylglycerol <-> CMP + Diisopentadecanoylphosphatidylglycerophosphate | cytosol | 2.7.8.5 | 1193095_._8_._peg_._1665 | -
rxn08817_c: Lysophospholipase L2 (2-acylglycerophosphotidate, n-C12:0) | H2O + 2-dodecanoyl-sn-glycerol 3-phosphate <-> 2 H+ + Glycerol-3-phosphate + ddca | cytosol | 3.1.1.5 | 1193095_._8_._peg_._905 | -
rxn08796_c: Lysophospholipase L1 (2-acylglycerophosphotidate, n-C12:0) (periplasm) | H2O + 1-dodecanoyl-sn-glycerol 3-phosphate <-> H+ + Glycerol-3-phosphate + ddca | cytosol | 3.1.1.5 | 1193095_._8_._peg_._905 | -
rxn08823_c: Lysophospholipase L2 (2-acylglycerophosphotidate, n-C18:1) | H2O + 2-octadec-11-enoyl-sn-glycerol 3-phosphate <-> 2 H+ + Glycerol-3-phosphate + octadecenoate | cytosol | 3.1.1.5 | 1193095_._8_._peg_._905 | -
rxn08802_c: Lysophospholipase L1 (2-acylglycerophosphotidate, n-C18:1) (periplasm) | H2O + 1-octadec-11-enoyl-sn-glycerol 3-phosphate <-> 2 H+ + Glycerol-3-phosphate + octadecenoate | cytosol | 3.1.1.5 | 1193095_._8_._peg_._905 | -
rxn10263_c: anteisopentadecanoyl-CDPdiacylglycerol:sn-glycerol-3-phosphate 3-phosphatidyltransferase | Glycerol-3-phosphate + CDP-1,2-dianteisopentadecanoylglycerol <-> CMP + Dianteisopentadecanoylphosphatidylglycerophosphate | cytosol | 2.7.8.5 | 1193095_._8_._peg_._1665 | -
rxn09111_c: Phosphatidylglycerol synthase (n-C16:0) | Glycerol-3-phosphate + CDP-1,2-dihexadecanoylglycerol <-> CMP + Phosphatidylglycerophosphate dihexadecanoyl | cytosol | 2.7.8.5 | 1193095_._8_._peg_._1665 | -
rxn09114_c: Phosphatidylglycerol synthase (n-C18:1) | Glycerol-3-phosphate + CDP-1,2-dioctadec-11-enoylglycerol <-> CMP + Phosphatidylglycerophosphate dioctadec-11-enoyl | cytosol | 2.7.8.5 | 1193095_._8_._peg_._1665 | -
rxn08822_c: Lysophospholipase L2 (2-acylglycerophosphotidate, n-C18:0) | H2O + 2-octadecanoyl-sn-glycerol 3-phosphate <-> 2 H+ + Glycerol-3-phosphate + ocdca | cytosol | 3.1.1.5 | 1193095_._8_._peg_._905 | -
rxn08801_c: Lysophospholipase L1 (2-acylglycerophosphotidate, n-C18:0) (periplasm) | H2O + 1-octadecanoyl-sn-glycerol 3-phosphate <-> H+ + Glycerol-3-phosphate + ocdca | cytosol | 3.1.1.5 | 1193095_._8_._peg_._905 | -
rxn10264_c: isohexadecanoyl-CDPdiacylglycerol:sn-glycerol-3-phosphate 3-phosphatidyltransferase | Glycerol-3-phosphate + CDP-1,2-diisohexadecanoylglycerol <-> CMP + Diisohexadecanoylphosphatidylglycerophosphate | cytosol | 2.7.8.5 | 1193095_._8_._peg_._1665 | -
rxn08821_c: Lysophospholipase L2 (2-acylglycerophosphotidate, n-C16:1) | H2O + 2-hexadec-9-enoyl-sn-glycerol 3-phosphate <-> 2 H+ + Glycerol-3-phosphate + hexadecenoate | cytosol | 3.1.1.5 | 1193095_._8_._peg_._905 | -
rxn09113_c: Phosphatidylglycerol synthase (n-C18:0) | Glycerol-3-phosphate + CDP-1,2-dioctadecanoylglycerol <-> CMP + Phosphatidylglycerophosphate dioctadecanoyl | cytosol | 2.7.8.5 | 1193095_._8_._peg_._1665 | -
rxn09106_c: phosphatidylglycerol phosphate phosphatase (n-C18:0) | H2O + Phosphatidylglycerophosphate dioctadecanoyl -> Phosphate + H+ + Phosphatidylglycerol dioctadecanoyl | cytosol | 3.1.3.27 | - | -
rxn10336_c: stearoyl-cardiolipin synthase | 2 Phosphatidylglycerol dioctadecanoyl -> Glycerol + Stearoylcardiolipin (B. subtilis) | cytosol | - | - | -
rxn08820_c: Lysophospholipase L2 (2-acylglycerophosphotidate, n-C16:0) | H2O + 2-hexadecanoyl-sn-glycerol 3-phosphate <-> 2 H+ + Glycerol-3-phosphate + Palmitate | cytosol | 3.1.1.5 | 1193095_._8_._peg_._905 | -
rxn09110_c: Phosphatidylglycerol synthase (n-C14:1) | Glycerol-3-phosphate + CDP-1,2-ditetradec-7-enoylglycerol <-> CMP + Phosphatidylglycerophosphate ditetradec-7-enoyl | cytosol | 2.7.8.5 | 1193095_._8_._peg_._1665 | -
rxn08818_c: Lysophospholipase L2 (2-acylglycerophosphotidate, n-C14:0) | H2O + 2-tetradecanoyl-sn-glycerol 3-phosphate <-> 2 H+ + Glycerol-3-phosphate + Myristic acid | cytosol | 3.1.1.5 | 1193095_._8_._peg_._905 | -
rxn09109_c: Phosphatidylglycerol synthase (n-C14:0) | Glycerol-3-phosphate + CDP-1,2-ditetradecanoylglycerol <-> CMP + Phosphatidylglycerophosphate ditetradecanoyl | cytosol | 2.7.8.5 | 1193095_._8_._peg_._1665 | -
rxn08800_c: Lysophospholipase L1 (2-acylglycerophosphotidate, n-C16:1) (periplasm) | H2O + 1-hexadec-9-enoyl-sn-glycerol 3-phosphate <-> 2 H+ + Glycerol-3-phosphate + hexadecenoate | cytosol | 3.1.1.5 | 1193095_._8_._peg_._905 | -
rxn10261_c: isotetradecanoyl-CDPdiacylglycerol:sn-glycerol-3-phosphate 3-phosphatidyltransferase | Glycerol-3-phosphate + CDP-1,2-diisotetradecanoylglycerol <-> CMP + Diisotetradecanoylphosphatidylglycerophosphate | cytosol | 2.7.8.5 | 1193095_._8_._peg_._1665 | -